EL (cumbof/muODE): PWY-8440
Organism: an organism or community that the file does not name
16 reactions and 4 genes.

1. Adenosine:phosphate alpha-D-ribosyltransferase, EC 2.4.2.1
   Phosphate + Adenosine <-> Adenine + Ribose 1-phosphate  (cytosol)
   Genes: CP001726_1_1885
   KEGG R01561; MetaNetX MNXR103343

2. Deoxyadenosine:orthophosphate ribosyltransferase, EC 2.4.2.1
   Phosphate + Deoxyadenosine <-> Adenine + deoxyribose-1-phosphate  (cytosol)
   Genes: CP001726_1_1885
   KEGG R02557; MetaNetX MNXR103344

3. Deoxyguanosine:orthophosphate ribosyltransferase, EC 2.4.2.1
   Phosphate + Deoxyguanosine <-> Guanine + deoxyribose-1-phosphate  (cytosol)
   Genes: CP001726_1_1885
   KEGG R01969; MetaNetX MNXR103346

4. guanosine:phosphate alpha-D-ribosyltransferase, EC 2.4.2.1
   Phosphate + Guanosine <-> Guanine + Ribose 1-phosphate  (cytosol)
   Genes: CP001726_1_1885
   KEGG R02147; MetaNetX MNXR103345

5. inosine:phosphate alpha-D-ribosyltransferase, EC 2.4.2.1
   Phosphate + Inosine <-> HYXN + Ribose 1-phosphate  (cytosol)
   Genes: CP001726_1_1885
   KEGG R01863; MetaNetX MNXR103347

6. Deoxyinosine:orthophosphate ribosyltransferase, EC 2.4.2.1
   Phosphate + Deoxyinosine <-> HYXN + deoxyribose-1-phosphate  (cytosol)
   Genes: CP001726_1_1885
   KEGG R02748; MetaNetX MNXR103348

7. deoxyuridine:orthophosphate 2-deoxy-D-ribosyltransferase, EC 2.4.2.1
   Phosphate + Deoxyuridine <-> Uracil + deoxyribose-1-phosphate  (cytosol)
   Genes: CP001726_1_1885
   KEGG R02484; MetaNetX MNXR97818

8. purine-nucleoside:phosphate ribosyltransferase, EC 2.4.2.1
   Phosphate + Nebularine <-> Ribose 1-phosphate + Purine  (cytosol)
   Genes: CP001726_1_1885
   KEGG R08368; MetaNetX MNXR103350

9. 1,2-Ethanediol:NAD+ oxidoreductase, EC 1.1.1.77
   NAD + 1,2-Ethanediol <-> H+ + NADH + Glycolaldehyde  (cytosol)
   Genes: CP001726_1_2472
   KEGG R01781; MetaNetX MNXR107167

10. Propane-1,2-diol:NAD+ oxidoreductase, EC 1.1.1.77
   NAD + 1,2-Propanediol <-> H+ + NADH + L-Lactaldehyde  (cytosol)
   Genes: CP001726_1_2472
   KEGG R02257; MetaNetX MNXR107413

11. (S)-Propane-1,2-diol:NAD+ oxidoreductase, EC 1.1.1.77
   NAD + (2S)-propane-1,2-diol <-> H+ + NADH + L-Lactaldehyde  (cytosol)
   Genes: CP001726_1_2472

12. N-Ribosylnicotinamide:orthophosphate ribosyltransferase, EC 2.4.2.1
   Phosphate + N-Ribosylnicotinamide -> H+ + Ribose 1-phosphate + Nicotinamide  (cytosol)
   Genes: CP001726_1_1885
   KEGG R02294; MetaNetX MNXR103048

13. Nicotinate D-ribonucleoside:orthophosphate ribosyltransferase, EC 2.4.2.1
   Phosphate + Nicotinate D-ribonucleoside -> H+ + Ribose 1-phosphate + Niacin  (cytosol)
   Genes: CP001726_1_1885
   KEGG R02295; MetaNetX MNXR102011

14. Xanthosine:orthophosphate ribosyltransferase, EC 2.4.2.1
   Phosphate + Xanthosine -> Ribose 1-phosphate + XAN  (cytosol)
   Genes: CP001726_1_1885
   KEGG R02297; MetaNetX MNXR103349

15. (R)-Propane-1,2-diol:NAD+ oxidoreductase, EC 1.1.1.77
   NAD + (R)-1,2-Propanediol <-> H+ + NADH + D-Lactaldehyde  (cytosol)
   Genes: CP001726_1_2472
   KEGG R03080; MetaNetX MNXR95713

16. ribose 1,5-bisphosphate isomerase, EC 5.3.1.29
   Ribose 1,5-bisphosphate <-> 2 H+ + D-Ribulose 1,5-bisphosphate  (cytosol)
   Genes: CP001726_1_1018 or CP001726_1_1426
   KEGG R10555; MetaNetX MNXR103436

Genes: CP001726_1_1885, CP001726_1_2472, CP001726_1_1018, CP001726_1_1426